One subsystem of Cylindrospermopsis_SEED_model (TZhang-ui/cyanobacteria-thermal-boundaries), a genome-scale metabolic model of an organism or community that the file does not name: 4 reactions and 2 genes.
The model file names no subsystems; reactions are grouped by the subsystem or pathway that their identifiers have in BiGG, VMH, KEGG or MetaCyc, so a group may be only a fragment of its pathway.

1. rxn07875, EC 1.2.1.-, 1.2.1.86
   H2O + NAD + Geranial <-> NADH + 2 H+ + Geranic acid  (cytosol_0)
   Genes: HGD76_22445

2. rxn07876, EC 1.2.1.-
   H2O + NAD + (R)-(+)-Citronellal <-> NADH + 2 H+ + Citronellate  (cytosol_0)
   Genes: HGD76_22445

3. rxn07885, EC 1.2.1.-
   H2O + NAD + (S)-(-)-Citronellal <-> NADH + 2 H+ + Citronellate  (cytosol_0)
   Genes: HGD76_22445

4. 3-hydroxy-5-methylhex-4-enoyl-CoA:NAD+ oxidoreductase, EC 1.1.1.35
   NAD + 3-Hydroxy-5-methylhex-4-enoyl-CoA <-> NADH + H+ + 5-Methyl-3-oxo-4-hexenoyl-CoA  (cytosol_0)
   Genes: HGD76_17340

Genes: HGD76_22445, HGD76_17340

Subsystem: Geraniol degradation